A KEGG organism pathway
Organism: Chlamydia trachomatis D/SotonD5 (Prokaryotes > Bacteria > Chlamydiota > Chlamydia)
The steps and any description are KEGG's general ones. This genome's genes are matched to them by orthology.

[Reaction sequence 1 (genes listed for only part of it)]
Step 1: sn-Glycerol 3-phosphate => 1-Acyl-sn-glycerol 3-phosphate. sn-Glycerol 3-phosphate + Acyl-CoA <=> 1-Acyl-sn-glycerol 3-phosphate + CoA (R00851, EC 2.3.1.15). Catalysed by glycerol-3-phosphate O-acyltransferase: SOTOND5_00861.
Step 2: 1-Acyl-sn-glycerol 3-phosphate => Phosphatidate. Phosphatidate + CoA <=> 1-Acyl-sn-glycerol 3-phosphate + Acyl-CoA (R02241, EC 2.3.1.51). Catalysed by 1-acyl-sn-glycerol-3-phosphate acyltransferase: SOTOND5_00478, SOTOND5_00828.
Step 3: Phosphatidate => 1,2-Diacyl-sn-glycerol. Reaction R02239. No gene is listed for this step.
Step 4: 1,2-Diacyl-sn-glycerol => Triacylglycerol. Reaction R02251. No gene is listed for this step.

[Further reactions]
  Acyl-[acyl-carrier protein] => Acyl phosphate. Acyl-[acyl-carrier protein] + Orthophosphate <=> Acyl phosphate + Acyl-carrier protein (R12240, EC 2.3.1.274). Catalysed by phosphate acyltransferase: SOTOND5_00865.

This pathway is Glycerolipid metabolism - Chlamydia trachomatis D/SotonD5.
KEGG pathway ctro00561
Class: Metabolism > Lipid metabolism
